Pentose phosphate pathway - Chlamydia trachomatis RC-J/943
KEGG pathway ctcj00030
Organism: Chlamydia trachomatis RC-J/943 (Prokaryotes > Bacteria > Chlamydiota > Chlamydia)
Derived from the reference map by orthology, which does not show that the pathway is active here.
Class: Metabolism > Carbohydrate metabolism

The pentose phosphate pathway is a process of glucose turnover that produces NADPH as reducing equivalents and pentoses as essential parts of nucleotides. There are two different phases in the pathway. One is irreversible oxidative phase in which glucose-6P is converted to ribulose-5P by oxidative decarboxylation, and NADPH is generated. The other is reversible non-oxidative phase in which phosphorylated sugars are interconverted to generate xylulose-5P, ribulose-5P, and ribose-5P. Phosphoribosyl pyrophosphate (PRPP) formed from ribose-5P is an activated compound used in the biosynthesis of histidine and purine/pyrimidine nucleotides. This pathway map also shows the Entner-Doudoroff pathway where 6-P-gluconate is dehydrated and then cleaved into pyruvate and glyceraldehyde-3P.

Pentose phosphate pathway (Pentose phosphate cycle) (module M00004, complete in this genome):
(1) beta-D-Glucose 6-phosphate => D-Glucono-1,5-lactone 6-phosphate. beta-D-Glucose 6-phosphate + NADP+ <=> D-Glucono-1,5-lactone 6-phosphate + NADPH + H+ (R02736, EC 1.1.1.363, 1.1.1.49). Catalysed by glucose-6-phosphate 1-dehydrogenase: CTRC943_00950. Alternatively: beta-D-Glucose 6-phosphate + NAD+ <=> D-Glucono-1,5-lactone 6-phosphate + NADH + H+ (R10907, EC 1.1.1.363). Catalysed by glucose-6-phosphate 1-dehydrogenase: CTRC943_00950.
(2) D-Glucono-1,5-lactone 6-phosphate => 6-Phospho-D-gluconate. D-Glucono-1,5-lactone 6-phosphate + H2O <=> 6-Phospho-D-gluconate (R02035, EC 3.1.1.31). Catalysed by 6-phosphogluconolactonase: CTRC943_00955.
(3) 6-Phospho-D-gluconate => D-Ribulose 5-phosphate. 6-Phospho-D-gluconate + NADP+ <=> D-Ribulose 5-phosphate + CO2 + NADPH + H+ (R01528, EC 1.1.1.44). Catalysed by 6-phosphogluconate dehydrogenase: CTRC943_00330. Alternatively: 6-Phospho-D-gluconate + NAD+ <=> D-Ribulose 5-phosphate + CO2 + NADH + H+ (R10221, EC 1.1.1.343). Catalysed by 6-phosphogluconate dehydrogenase: CTRC943_00330.
(4) D-Ribulose 5-phosphate <=> D-Xylulose 5-phosphate (R01529, EC 5.1.3.1). Catalysed by ribulose-phosphate 3-epimerase: CTRC943_00625.
(5) From the product of step 3: D-Ribulose 5-phosphate <=> D-Ribose 5-phosphate. D-Ribose 5-phosphate <=> D-Ribulose 5-phosphate (R01056, EC 5.3.1.6). Catalysed by ribose 5-phosphate isomerase A: CTRC943_01090.
(6) D-Ribose 5-phosphate + D-Xylulose 5-phosphate <=> Sedoheptulose 7-phosphate + D-Glyceraldehyde 3-phosphate. Sedoheptulose 7-phosphate + D-Glyceraldehyde 3-phosphate <=> D-Ribose 5-phosphate + D-Xylulose 5-phosphate (R01641, EC 2.2.1.1). Catalysed by transketolase: CTRC943_03970.
(7) Sedoheptulose 7-phosphate + D-Glyceraldehyde 3-phosphate <=> D-Erythrose 4-phosphate + D-Fructose 6-phosphate (R08575, EC 2.2.1.2). Catalysed by transaldolase: CTRC943_01605.
(8) D-Erythrose 4-phosphate + D-Xylulose 5-phosphate <=> D-Fructose 6-phosphate + D-Glyceraldehyde 3-phosphate. D-Fructose 6-phosphate + D-Glyceraldehyde 3-phosphate <=> D-Erythrose 4-phosphate + D-Xylulose 5-phosphate (R01067, EC 2.2.1.1). Catalysed by transketolase: CTRC943_03970.
(9) D-Fructose 6-phosphate <=> alpha-D-Glucose 6-phosphate. alpha-D-Glucose 6-phosphate <=> D-Fructose 6-phosphate (R13199, EC 5.3.1.9). Catalysed by glucose-6-phosphate isomerase: pgi (CTRC943_01965).
(10) alpha-D-Glucose 6-phosphate <=> beta-D-Glucose 6-phosphate (R02739, EC 5.3.1.9). Catalysed by glucose-6-phosphate isomerase: pgi.

Further reactions:
* D-Fructose 6-phosphate => D-Fructose 1,6-bisphosphate. ATP + D-Fructose 6-phosphate <=> ADP + D-Fructose 1,6-bisphosphate (R00756, EC 2.7.1.11). Catalysed by 6-phosphofructokinase 1: CTRC943_01050.
* D-Fructose 1,6-bisphosphate <=> D-Glyceraldehyde 3-phosphate. D-Fructose 1,6-bisphosphate <=> Glycerone phosphate + D-Glyceraldehyde 3-phosphate (R01068, EC 4.1.2.13). Catalysed by fructose-bisphosphate aldolase, class I: CTRC943_01100.
* D-Fructose 6-phosphate <=> D-Fructose 1,6-bisphosphate. Diphosphate + D-Fructose 6-phosphate <=> Orthophosphate + D-Fructose 1,6-bisphosphate (R00764, EC 2.7.1.90). Catalysed by diphosphate-dependent phosphofructokinase: CTRC943_01060.
* alpha-D-Glucose 6-phosphate <=> beta-D-Fructose 6-phosphate (R02740, EC 5.3.1.9). Catalysed by glucose-6-phosphate isomerase: pgi.

Compounds on the reference map, across all species:
Pyruvate; D-Glucose; D-Fructose 6-phosphate; D-Ribose 5-phosphate; D-Glyceraldehyde 3-phosphate; 5-Phospho-alpha-D-ribose 1-diphosphate; D-Ribose; 3-Phospho-D-glycerate; D-Glucono-1,5-lactone; D-Ribulose 5-phosphate; 2-Dehydro-3-deoxy-D-gluconate; beta-D-Glucose; D-Xylulose 5-phosphate; D-Gluconic acid; D-Glycerate; D-Erythrose 4-phosphate; 6-Phospho-D-gluconate; D-Fructose 1,6-bisphosphate; D-Glyceraldehyde; alpha-D-Ribose 1-phosphate; 2-Phospho-D-glycerate; alpha-D-Glucose 6-phosphate; 2-Deoxy-D-ribose 1-phosphate; 2-Deoxy-D-ribose 5-phosphate; D-Ribose 1,5-bisphosphate; beta-D-Glucose 6-phosphate; D-Ribulose 1,5-bisphosphate; 6-Phospho-2-dehydro-D-gluconate; D-Glucono-1,5-lactone 6-phosphate; Deoxyribose; Sedoheptulose; 2-Amino-2-deoxy-D-gluconate; 2-Dehydro-3-deoxy-6-phospho-D-gluconate; Sedoheptulose 7-phosphate; D-arabino-Hex-3-ulose 6-phosphate; 2-Keto-D-gluconic acid; D-Glucosaminate-6-phosphate

Modules complete in this genome:
* Pentose phosphate pathway (Pentose phosphate cycle) (M00004)
* Pentose phosphate pathway, oxidative phase, glucose-6P => ribulose-5P (M00006)
* Pentose phosphate pathway, non-oxidative phase, fructose-6P => ribose-5P (M00007)

Related pathways:
* Glycolysis / Gluconeogenesis; Purine metabolism; Pyrimidine metabolism; Glyoxylate and dicarboxylate metabolism
